Ether lipid metabolism - Streptomyces sp. RPA4-5
KEGG pathway srpa00565
Organism: Streptomyces sp. RPA4-5 (Prokaryotes > Bacteria > Actinomycetota > Streptomyces)
Genes are placed on KEGG's reference pathway by orthology. The organism may not use every step.
Only part of this genome's gene assignments is listed here.
Class: Metabolism > Lipid metabolism

[Reactions]
* O-1-Alk-1-enyl-2-acyl-sn-glycero-3-phosphoethanolamine => 1-Alkenyl-2-acylglycerol. O-1-Alk-1-enyl-2-acyl-sn-glycero-3-phosphoethanolamine + H2O <=> 1-Alkenyl-2-acylglycerol + Ethanolamine phosphate (R07381, EC 3.1.4.3). Catalysed by phospholipase C: HEP86_18755, HEP86_28375, HEP86_31565.
